Transport, extracellular in an organism or community that the file does not name
Subsystem of bin66.mdl (vicru93/Community-scale-metabolic-modelling-in-AD), a genome-scale metabolic model of an organism or community that the file does not name. It holds 10 reactions and 26 genes.
The model file names no subsystems; reactions are grouped by the subsystem or pathway that their identifiers have in BiGG, VMH, KEGG or MetaCyc, so a group may be only a fragment of its pathway.

1. Transport of succinate, extracellular, EC 2.A.56.-.-
   Succinate [extracellular space] + H+ [extracellular space] <-> Succinate [cytosol] + H+ [cytosol]
   Genes: A12_bin66_Anotacion_Arquea.CDS.1749_mRNA and A12_bin66_Anotacion_Arquea.CDS.1749

2. potassium irreversible transport via proton symporter, EC 2.A.37.-.-
   H+ [extracellular space] + K+ [extracellular space] <-> H+ [cytosol] + K+ [cytosol]
   Genes: (A12_bin66_Anotacion_Arquea.CDS.1163_mRNA and A12_bin66_Anotacion_Arquea.CDS.1163) or (A12_bin66_Anotacion_Arquea.CDS.1435_mRNA and A12_bin66_Anotacion_Arquea.CDS.1435 and A12_bin66_Anotacion_Arquea.CDS.1356_mRNA and A12_bin66_Anotacion_Arquea.CDS.1356)

3. Proton sodium antiport
   H+ [cytosol] + Na+ [extracellular space] <-> H+ [extracellular space] + Na+ [cytosol]
   Genes: (A12_bin66_Anotacion_Arquea.CDS.2022 and A12_bin66_Anotacion_Arquea.CDS.2022_mRNA) or (A12_bin66_Anotacion_Arquea.CDS.418 and A12_bin66_Anotacion_Arquea.CDS.418_mRNA)

4. Cobalt-ABC transport
   H2O [cytosol] + ATP [cytosol] + Co2+ [extracellular space] -> ADP [cytosol] + Phosphate [cytosol] + H+ [cytosol] + Co2+ [cytosol]
   Genes: A12_bin66_Anotacion_Arquea.CDS.2232 and A12_bin66_Anotacion_Arquea.CDS.2232_mRNA and A12_bin66_Anotacion_Arquea.CDS.2233_mRNA and A12_bin66_Anotacion_Arquea.CDS.2230 and A12_bin66_Anotacion_Arquea.CDS.2231_mRNA and A12_bin66_Anotacion_Arquea.CDS.2230_mRNA and A12_bin66_Anotacion_Arquea.CDS.2231 and A12_bin66_Anotacion_Arquea.CDS.2233

5. iron (II) transport via diffusion (extracellular to periplasm)
   Fe2+ [cytosol] <-> Fe2+ [extracellular space]
   Genes: A12_bin66_Anotacion_Arquea.CDS.1746_mRNA and A12_bin66_Anotacion_Arquea.CDS.287_mRNA and A12_bin66_Anotacion_Arquea.CDS.2370_mRNA and A12_bin66_Anotacion_Arquea.CDS.287 and A12_bin66_Anotacion_Arquea.CDS.1746 and A12_bin66_Anotacion_Arquea.CDS.2370

6. Nitrogen exchange, diffusion
   N2 [extracellular space] -> N2 [cytosol]

7. ethanol transport via diffusion (extracellular to periplasm)
   Ethanol [cytosol] <-> Ethanol [extracellular space]

8. h2s transport (periplasm)
   H2S [cytosol] <-> H2S [extracellular space]

9. S-adenosylmethionine permease SAM3
   S-Adenosyl-L-methionine [extracellular space] + H+ [extracellular space] -> S-Adenosyl-L-methionine [cytosol] + H+ [cytosol]

10. NADP transporter
   NADP [extracellular space] -> NADP [cytosol]